Oxidative Phosphorylation in Escherichia coli str. K-12 substr. MG1655
Subsystem of lacAnaerobicNo3 (SBRG/MetPath), a genome-scale metabolic model of Escherichia coli str. K-12 substr. MG1655. It holds 52 reactions and 99 genes.

- ADP [cytosol] + Phosphate [cytosol] + 4 H+ [periplasm] <-> ATP [cytosol] + 3 H+ [cytosol] + H2O [cytosol]. ATP synthase (four protons for one ATP) (periplasm) (EC 3.6.3.14), encoded by ((atpF and atpE and atpB) and (atpC and atpD and atpG and atpA and atpH) and atpI) or ((atpF and atpE and atpB) and (atpC and atpD and atpG and atpA and atpH)).
- Gamma-butyrobetainyl-CoA + L-Carnitine <-> L-Carnitinyl-CoA + Gamma-butyrobetaine in the cytosol. Gamma-butyrobetainyl-CoA: carnitine CoA transferase (EC 2.8.3.21), encoded by caiB.
- L-Carnitinyl-CoA <-> D-carnitinyl-CoA in the cytosol. Carnitine-CoA racemase (EC 5.1.1), encoded by caiD.
- L-Carnitine + Crotonobetainyl-CoA <-> L-Carnitinyl-CoA + Crotonobetaine in the cytosol. Crotonobetainyl-CoA: carnitine CoA transferase (EC 2.8.3.21), encoded by caiB.
- L-Carnitinyl-CoA <-> Crotonobetainyl-CoA + H2O in the cytosol. Carnityl-CoA dehydratse (EC 4.2.1.149), encoded by caiD.
- ATP + CoA + Crotonobetaine -> ADP + Crotonobetainyl-CoA + Phosphate in the cytosol. Crotonobetaine-CoA Ligase, encoded by caiC.
- ATP + CoA + L-Carnitine -> ADP + L-Carnitinyl-CoA + Phosphate in the cytosol. Carnitine-CoA Ligase, encoded by caiC.
- ATP + CoA + D-Carnitine -> ADP + D-carnitinyl-CoA + Phosphate in the cytosol. D-Carnitine-CoA Ligase, encoded by caiC.
- 2 H+ [cytosol] + 0.5 O2 [cytosol] + Ubiquinol-8 [cytosol] -> H2O [cytosol] + Ubiquinone-8 [cytosol] + 2 H+ [periplasm]. Cytochrome oxidase bd (ubiquinol-8: 2 protons) (periplasm), encoded by (appC and appB) or (cydA and cydB).
- 4 H+ [cytosol] + 0.5 O2 [cytosol] + Ubiquinol-8 [cytosol] -> H2O [cytosol] + Ubiquinone-8 [cytosol] + 4 H+ [periplasm]. Cytochrome oxidase bo3 (ubiquinol-8: 4 protons) (periplasm), encoded by cyoD and cyoC and cyoB and cyoA.
- 2 H+ [cytosol] + Ubiquinone-8 [cytosol] + Formate [periplasm] -> Ubiquinol-8 [cytosol] + CO2 [periplasm] + H+ [periplasm]. Formate dehydrogenase (quinone-8) (periplasm), encoded by (fdoI and fdoH and fdoG) or (fdnG and fdnH and fdnI).
- Glycerol 3-phosphate + Ubiquinone-8 -> Dihydroxyacetone phosphate + Ubiquinol-8 in the cytosol. Glycerol-3-phosphate dehydrogenase (ubiquinone-8), encoded by (glpA and glpB and glpC) or glpD.
- Ubiquinone-8 [cytosol] + D-Glucose [periplasm] + H2O [periplasm] -> Ubiquinol-8 [cytosol] + D-Gluconate [periplasm] + H+ [periplasm]. Glucose dehydrogenase (ubiquinone-8 as acceptor) (periplasm), encoded by gcd or yliI.
- 2 H+ [cytosol] + H2 [cytosol] + Ubiquinone-8 [cytosol] -> Ubiquinol-8 [cytosol] + 2 H+ [periplasm]. Hydrogenase (ubiquinone-8: 2 protons) (periplasm), encoded by (hyaA and hyaB and hyaC) or (hybC and hybB and hybA and hybO) or (hycG and hycF and hycE and hycD and hycC and hycB).
- L-Lactate + Ubiquinone-8 -> Pyruvate + Ubiquinol-8 in the cytosol. L-Lactate dehydrogenase (ubiquinone) (EC 1.1.2.3), encoded by lldD or (ykgE and ykgF and ykgG).
- H2O + Pyruvate + Ubiquinone-8 -> Acetate + CO2 + Ubiquinol-8 in the cytosol. Pyruvate oxidase, encoded by poxB.
- D-Lactate + Ubiquinone-8 -> Pyruvate + Ubiquinol-8 in the cytosol. D-lactate dehydrogenase, encoded by dld.
- 4 H+ [cytosol] + NADH [cytosol] + Ubiquinone-8 [cytosol] -> NAD+ [cytosol] + Ubiquinol-8 [cytosol] + 3 H+ [periplasm]. NADH dehydrogenase (ubiquinone-8 & 3 protons) (periplasm) (EC 1.6.5.3), encoded by nuoN and nuoM and nuoL and nuoK and nuoJ and nuoI and nuoH and nuoG and nuoF and nuoE and nuoC and nuoB and nuoA.
- H+ + NADH + Ubiquinone-8 -> NAD+ + Ubiquinol-8 in the cytosol. NADH dehydrogenase (ubiquinone-8 ), encoded by ndh.
- H+ + NADPH + Ubiquinone-8 -> NADP+ + Ubiquinol-8 in the cytosol. NADPH Quinone Reductase (Ubiquinone-8), encoded by mdaB.
- NAD+ + NADPH -> NADH + NADP+ in the cytosol. NAD transhydrogenase (EC 1.6.1.1, 1.6.1.2, 1.6.1.3), encoded by sthA or (pntB and pntA).
- 2 H+ [cytosol] + Nitrate [cytosol] + Ubiquinol-8 [cytosol] -> H2O [cytosol] + Nitrite [cytosol] + Ubiquinone-8 [cytosol] + 2 H+ [periplasm]. Nitrate reductase (Ubiquinol-8) (periplasm), encoded by (narV and narW and narY and narZ) or (narG and narH and narJ and narI).
- 5 H+ + 3 NADH + Nitrite -> 2 H2O + 3 NAD+ + Ammonium in the cytosol. Nitrite Reductase (NADH) (EC 1.7.1.15, 1.7.1.4), encoded by nirB and nirD.
- ATP + Diphosphate <-> ADP + Inorganic triphosphate in the cytosol. Polyphosphate kinase, encoded by ppk.
- ATP + Phosphate <-> ADP + Diphosphate in the cytosol. Polyphosphate kinase, encoded by ppk.
- 2 O2 + Ubiquinol-8 -> 2 H+ + 2 Superoxide anion + Ubiquinone-8 in the cytosol. Quinol monooxygenase (Ubiquinol-8), encoded by ygiN.
- Ubiquinone-8 + Succinate -> Fumarate + Ubiquinol-8 in the cytosol. Succinate dehydrogenase (irreversible), encoded by sdhC and sdhD and sdhA and sdhB.
- NADH [cytosol] + NADP+ [cytosol] + 2 H+ [periplasm] -> 2 H+ [cytosol] + NAD+ [cytosol] + NADPH [cytosol]. NAD(P) transhydrogenase (periplasm) (EC 1.6.1.1), encoded by pntB and pntA.
- H+ + NADPH + Oxidized thioredoxin -> NADP+ + Reduced thioredoxin in the cytosol. Thioredoxin reductase (NADPH) (EC 1.6.4.5, 1.8.1.9), encoded by (trxA and trxB) or (trxB and trxC).
- 2 H+ [cytosol] + Menaquinol 8 [cytosol] + 0.5 O2 [cytosol] -> H2O [cytosol] + Menaquinone 8 [cytosol] + 2 H+ [periplasm]. Cytochrome oxidase bd (menaquinol-8: 2 protons) (periplasm), encoded by appC and appB.
- 2 H+ [cytosol] + Menaquinone 8 [cytosol] + Formate [periplasm] -> Menaquinol 8 [cytosol] + CO2 [periplasm] + H+ [periplasm]. Formate Dehydrogenase (menaquinone-8) (periplasm), encoded by (fdnG and fdnH and fdnI) or (fdoI and fdoH and fdoG).
- Dimethyl sulfoxide + Menaquinol 8 -> Dimethyl sulfide + H2O + Menaquinone 8 in the cytosol. Dimethyl sulfoxide reductase (Menaquinol 8), encoded by (ynfE and ynfF and ynfG and ynfH) or (dmsA and dmsB and dmsC).
- Glycerol 3-phosphate + Menaquinone 8 -> Dihydroxyacetone phosphate + Menaquinol 8 in the cytosol. Glycerol-3-phosphate dehydrogenase (menaquinone-8), encoded by glpA and glpB and glpC.
- Menaquinol 8 [cytosol] + Dimethyl sulfoxide [periplasm] -> Menaquinone 8 [cytosol] + Dimethyl sulfide [periplasm] + H2O [periplasm]. Dimethyl sulfoxide reductase (Menaquinol 8) (periplasm), encoded by torZ and torY.
- 2 H+ [cytosol] + H2 [cytosol] + Menaquinone 8 [cytosol] -> Menaquinol 8 [cytosol] + 2 H+ [periplasm]. Hydrogenase (menaquinone8: 2 protons) (periplasm), encoded by (hyaA and hyaB and hyaC) or (hybC and hybB and hybA and hybO).
- 2 H+ [cytosol] + Menaquinol 8 [cytosol] + Nitrate [cytosol] -> H2O [cytosol] + Menaquinone 8 [cytosol] + Nitrite [cytosol] + 2 H+ [periplasm]. Nitrate reductase (Menaquinol-8) (periplasm), encoded by (narV and narW and narY and narZ) or (narG and narH and narJ and narI).
- L-Lactate + Menaquinone 8 -> Menaquinol 8 + Pyruvate in the cytosol. L-Lactate dehydrogenase (menaquinone) (EC 1.1.2.3), encoded by lldD or (ykgE and ykgF and ykgG).
- Menaquinol 8 + 2 O2 -> 2 H+ + Menaquinone 8 + 2 Superoxide anion in the cytosol. Quinol monooxygenase (menaquinol 8), encoded by ygiN.
- H+ + Menaquinone 8 + NADH -> Menaquinol 8 + NAD+ in the cytosol. NADH dehydrogenase (menaquinone-8 & 0 protons), encoded by ndh.
- H+ + Menaquinol 8 + Trimethylamine N-oxide -> H2O + Menaquinone 8 + Trimethylamine in the cytosol. Trimethylamine N-oxide reductase (menaquinol 8), encoded by (dmsA and dmsB and dmsC) or (ynfE and ynfF and ynfG and ynfH).
- 4 H+ [cytosol] + Menaquinone 8 [cytosol] + NADH [cytosol] -> Menaquinol 8 [cytosol] + NAD+ [cytosol] + 3 H+ [periplasm]. NADH dehydrogenase (menaquinone-8 & 3 protons) (periplasm) (EC 1.6.5.3), encoded by nuoN and nuoM and nuoL and nuoK and nuoJ and nuoI and nuoH and nuoG and nuoF and nuoE and nuoC and nuoB and nuoA.
- Menaquinol 8 [cytosol] + H+ [periplasm] + Trimethylamine N-oxide [periplasm] -> Menaquinone 8 [cytosol] + H2O [periplasm] + Trimethylamine [periplasm]. Trimethylamine N-oxide reductase (menaquinol 8) (periplasm), encoded by (torC and torA) or (torZ and torY).
- H+ + Menaquinone 8 + NADPH -> Menaquinol 8 + NADP+ in the cytosol. NADPH Quinone Reductase (Menaquinone-8), encoded by mdaB.
- 2-Demethylmenaquinol 8 + Dimethyl sulfoxide -> 2-Demethylmenaquinone 8 + Dimethyl sulfide + H2O in the cytosol. Dimethyl sulfoxide reductase (Demethylmenaquinol 8), encoded by dmsA and dmsB and dmsC.
- 2-Demethylmenaquinone 8 + Glycerol 3-phosphate -> 2-Demethylmenaquinol 8 + Dihydroxyacetone phosphate in the cytosol. Glycerol-3-phosphate dehydrogenase (demethylmenaquinone-8) (EC 1.1.99.5), encoded by glpA and glpB and glpC.
- 2-Demethylmenaquinol 8 [cytosol] + Dimethyl sulfoxide [periplasm] -> 2-Demethylmenaquinone 8 [cytosol] + Dimethyl sulfide [periplasm] + H2O [periplasm]. Dimethyl sulfoxide reductase (Demethylmenaquinol 8) (periplasm), encoded by torZ and torY.
- 2-Demethylmenaquinone 8 [cytosol] + 2 H+ [cytosol] + H2 [cytosol] -> 2-Demethylmenaquinol 8 [cytosol] + 2 H+ [periplasm]. Hydrogenase (Demethylmenaquinone-8: 2 protons) (periplasm) (EC 1.18.99.1), encoded by (hyaA and hyaB and hyaC) or (hybC and hybB and hybA and hybO).
- 2-Demethylmenaquinol 8 + H+ + Trimethylamine N-oxide -> 2-Demethylmenaquinone 8 + H2O + Trimethylamine in the cytosol. Trimethylamine N-oxide reductase (demethylmenaquinol 8), encoded by dmsA and dmsB and dmsC.
- 2-Demethylmenaquinone 8 [cytosol] + 4 H+ [cytosol] + NADH [cytosol] -> 2-Demethylmenaquinol 8 [cytosol] + NAD+ [cytosol] + 3 H+ [periplasm]. NADH dehydrogenase (demethylmenaquinone-8 & 3 protons) (periplasm) (EC 1.6.5.3), encoded by nuoN and nuoM and nuoL and nuoK and nuoJ and nuoI and nuoH and nuoG and nuoF and nuoE and nuoC and nuoB and nuoA.
- 2-Demethylmenaquinol 8 [cytosol] + H+ [periplasm] + Trimethylamine N-oxide [periplasm] -> 2-Demethylmenaquinone 8 [cytosol] + H2O [periplasm] + Trimethylamine [periplasm]. Trimethylamine N-oxide reductase (demethylmenaquinol 8) (periplasm), encoded by (torC and torA) or (torZ and torY).
- 2-Demethylmenaquinone 8 + H+ + NADH -> 2-Demethylmenaquinol 8 + NAD+ in the cytosol. NADH dehydrogenase (demethylmenaquinone-8 & 0 protons), encoded by ndh.
- 2-Demethylmenaquinone 8 + H+ + NADPH -> 2-Demethylmenaquinol 8 + NADP+ in the cytosol. NADPH Quinone Reductase (2-Demethylmenaquinone-8), encoded by mdaB.